One subsystem of BT (cumbof/muODE), a genome-scale metabolic model of an organism or community that the file does not name: 32 reactions and 15 genes.

1. L-Glutamate:NAD+ oxidoreductase (deaminating), EC 1.4.1.3
   H2O + NAD + L-Glutamate <=> H+ + NADH + 2-Oxoglutarate + NH3  (cytosol)
   Genes: CP092641_1_4712 or CP092641_1_4715

2. (S)-malate:NAD+ oxidoreductase, EC 1.1.1.37
   NAD + L-Malate <=> H+ + NADH + Oxaloacetate  (cytosol)
   Genes: CP092641_1_1806

3. acetyl-CoA:oxaloacetate C-acetyltransferase (thioester-hydrolysing), EC 2.3.3.3, 2.3.3.16, 2.3.3.1
   H2O + Acetyl-CoA + Oxaloacetate => H+ + CoA + Citrate  (cytosol)

4. citrate hydroxymutase, EC 4.2.1.3
   Citrate <=> Isocitrate  (cytosol)
   Genes: CP092641_1_4822

5. Isocitrate:NADP+ oxidoreductase (decarboxylating), EC 1.1.1.42
   NADP + Isocitrate => CO2 + NADPH + 2-Oxoglutarate  (cytosol)
   Genes: CP092641_1_4821

6. Isocitrate:NADP+ oxidoreductase (decarboxylating), EC 1.1.1.42
   NADP + Isocitrate <=> H+ + NADPH + Oxalosuccinate  (cytosol)
   Genes: CP092641_1_4821

7. oxalosuccinate carboxy-lyase (2-oxoglutarate-forming), EC 1.1.1.42
   H+ + Oxalosuccinate => CO2 + 2-Oxoglutarate  (cytosol)
   Genes: CP092641_1_4821

8. Isocitrate:NADP+ oxidoreductase, EC 1.1.1.42
   NADP + D-threo-Isocitric acid <=> H+ + NADPH + Oxalosuccinate  (cytosol)
   Genes: CP092641_1_4821

9. Isocitrate:NADP+ oxidoreductase, EC 1.1.1.42
   NADP + D-erythro-Isocitric acid <=> H+ + NADPH + Oxalosuccinate  (cytosol)
   Genes: CP092641_1_4821

10. isocitrate hydro-lyase (cis-aconitate-forming), EC 4.2.1.3
   Isocitrate <=> H2O + cis-Aconitate  (cytosol)
   Genes: CP092641_1_4822

11. citrate hydro-lyase (cis-aconitate-forming), EC 4.2.1.3
   Citrate <=> H2O + cis-Aconitate  (cytosol)
   Genes: CP092641_1_4822

12. isocitrate hydro-lyase (cis-aconitate-forming), EC 4.2.1.3
   D-threo-Isocitric acid <=> H2O + cis-Aconitate  (cytosol)
   Genes: CP092641_1_4822

13. isocitrate hydro-lyase (cis-aconitate-forming), EC 4.2.1.3
   D-erythro-Isocitric acid <=> H2O + cis-Aconitate  (cytosol)
   Genes: CP092641_1_4822

14. citrate hydroxymutase, EC 4.2.1.3
   Citrate <=> D-threo-Isocitric acid  (cytosol)
   Genes: CP092641_1_4822

15. Isocitrate:NADP+ oxidoreductase (decarboxylating), EC 1.1.1.42
   NADP + D-threo-Isocitric acid => CO2 + NADPH + 2-Oxoglutarate  (cytosol)
   Genes: CP092641_1_4821

16. citrate hydroxymutase, EC 4.2.1.3
   Citrate <=> D-erythro-Isocitric acid  (cytosol)
   Genes: CP092641_1_4822

17. Isocitrate:NADP+ oxidoreductase (decarboxylating), EC 1.1.1.42
   NADP + D-erythro-Isocitric acid => CO2 + NADPH + 2-Oxoglutarate  (cytosol)
   Genes: CP092641_1_4821

18. (R)-Methylmalonyl-CoA CoA-carbonylmutase, EC 5.4.99.2
   L-methylmalonyl-CoA <=> Succinyl-CoA  (cytosol)
   Genes: CP092641_1_4839 and CP092641_1_4840

19. Succinate:CoA ligase (ADP-forming), EC 6.2.1.5
   ATP + CoA + Succinate <=> ADP + Phosphate + Succinyl-CoA  (cytosol)
   Genes: CP092641_1_3506 and CP092641_1_3507

20. (S)-malate hydro-lyase (fumarate-forming), EC 4.2.1.2
   L-Malate <=> H2O + Fumarate  (cytosol)
   Genes: CP092641_1_116 or CP092641_1_612

21. fumarate reductase, EC 1.3.5.1
   Fumarate + Menaquinol 8 => Succinate + Menaquinone 8  (cytosol)
   Genes: CP092641_1_1062

22. fumarate reductase complex (i.e. FRD, involved in anaerobic respiration, repressed in aerobic respiration), EC 1.3.5.1
   Succinate + Ubiquinone-8 => Fumarate + Ubiquinol-8  (cytosol)
   Genes: CP092641_1_1062

23. fumarate reductase, EC 1.3.5.1
   Fumarate + 2-Demethylmenaquinol 8 => Succinate + 2-Demethylmenaquinone 8  (cytosol)
   Genes: CP092641_1_1062

24. Succinic dehydrogenase, EC 1.3.5.1
   Succinate + Ubiquinone-6 => Fumarate + Ubiquinol-6  (cytosol)
   Genes: CP092641_1_1062

25. fumarate reductase, EC 1.3.5.1
   Fumarate + Menaquinol6 => Succinate + Menaquinone6  (cytosol)
   Genes: CP092641_1_1062

26. succinate dehydrogenase (menaquinol 7:0 proton), EC 1.3.5.1
   Fumarate [cytosol] + mql7 [extracellular space] <=> Succinate [cytosol] + Menaquinone 7 [extracellular space]
   Genes: CP092641_1_1062

27. succinate dehydrogenase (methylmenaquinol 7: 0proton), EC 1.3.5.1
   Fumarate [cytosol] + methymenaquinol 7 [extracellular space] => Succinate [cytosol] + methylmenaquinone 7 [extracellular space]
   Genes: CP092641_1_1062

28. Propanoyl-CoA:carbon-dioxide ligase (ADP-forming), EC 6.4.1.3
   ATP + H2CO3 + Propionyl-CoA => H+ + ADP + Phosphate + D-methylmalonyl-CoA  (cytosol)
   Genes: CP092641_1_4184 or CP092641_1_4425 or CP092641_1_4660

29. Methylmalonyl-CoA epimerase, EC 5.1.99.1
   L-methylmalonyl-CoA <=> D-methylmalonyl-CoA  (cytosol)

30. Itaconate:CoA ligase (ADP-forming), EC 6.2.1.5
   H+ + ATP + CoA + Itaconate <=> ADP + Phosphate + Itaconyl-CoA  (cytosol)
   Genes: CP092641_1_3506 and CP092641_1_3507

31. 3-(3,5-Diiodo-4-hydroxyphenyl)lactate:NAD+ oxidoreductase, EC 1.1.1.37
   NAD + 3-(3,5-Diiodo-4-hydroxyphenyl)lactate <=> H+ + NADH + 3,5-Diiodo-4-hydroxyphenylpyruvate  (cytosol)
   Genes: CP092641_1_1806

32. butanoyl-CoA:carbon-dioxide ligase (ADP-forming), EC 6.4.1.3
   4 H+ + ATP + H2CO3 + Butyryl-CoA => ADP + Phosphate + Ethylmalonyl-CoA  (cytosol)
   Genes: CP092641_1_4184 or CP092641_1_4425 or CP092641_1_4660

Subsystem: methylaspartate cycle